Pathway: Two-component system - Bifidobacterium adolescentis JCM 19861
KEGG pathway bfj02020
Organism: Bifidobacterium adolescentis JCM 19861 (Prokaryotes > Bacteria > Actinomycetota > Bifidobacterium)
Derived from the reference map by orthology, which does not show that the pathway is active here.
Class: Environmental Information Processing > Signal transduction

[Interactions and regulation (reference wiring, genes placed by orthology)]
Orthophosphate is linked to B19861_02740 [senX3]/B19861_03760 [senX3] (relation type not given).
B19861_02740 [senX3]/B19861_03760 [senX3] activates B19861_02750 [regX3] by phosphorylation.
B19861_02750 [regX3] induces expression of phoA, pstS and B19861_02740 [senX3]/B19861_03760 [senX3].
B19861_01090 [glnD] activates B19861_01080 [glnB].

[Genes]
phoA (B19861_17810): alkaline phosphatase [K01077; EC 3.1.3.1]
B19861_02740: ATP-binding protein [K07768; EC 2.7.13.3]
B19861_03760: ATP-binding protein [K07768; EC 2.7.13.3]
B19861_02750: response regulator transcription factor [K07776]
pstS (B19861_02760): phosphate ABC transporter substrate-binding protein PstS [K02040]
B19861_00440: trypsin-like peptidase domain-containing protein [K08372; EC 3.4.21.-]
dnaA (B19861_00010): chromosomal replication initiator protein DnaA [K02313]
B19861_18600: OFA family MFS transporter [K08177]
B19861_01240: ATPase, T2SS/T4P/T4SS family [K02283; EC 7.4.2.8]
B19861_01250: hypothetical protein [K12510]
B19861_01260: type II secretion system F family protein [K12511]
B19861_01090: nucleotidyltransferase domain-containing protein [K00990; EC 2.7.7.59]
B19861_01080: P-II family nitrogen regulator [K04751]
glnA_1 (B19861_11280): type I glutamate--ammonia ligase [K01915; EC 6.3.1.2]
glnA_2 (B19861_14150): type I glutamate--ammonia ligase [K01915; EC 6.3.1.2]
B19861_14370: hypothetical protein [K02650]
B19861_15820: Crp/Fnr family transcriptional regulator [K10914]
B19861_03850: low molecular weight protein-tyrosine-phosphatase [K25307; EC 3.1.3.48]
B19861_16300: protein-tyrosine-phosphatase [K25307; EC 3.1.3.48]
